Drug metabolism - cytochrome P450 in Gemella morbillorum
Subsystem of 29391.22 (emmamglass/PATHGENN), a genome-scale metabolic model of Gemella morbillorum. It holds 4 reactions and 2 genes.
The model file names no subsystems; reactions are grouped by the subsystem or pathway that their identifiers have in BiGG, VMH, KEGG or MetaCyc, so a group may be only a fragment of its pathway.
Gene identifiers with a prefix, such as lli:uc509_1501, appear to be sequence matches in KEGG and can belong to other species.

1. 2-phenyl-1,3-propanediol monocarbamate:NAD+ oxidoreductase (rxn11834_c), EC 1.1.1.1
   2-Phenyl-1,3-propanediol monocarbamate + NAD <=> 3-Carbamoyl-2-phenylpropionaldehyde + NADH + H+  (cytosol)
   Genes: lli:uc509_1501

2. 4-hydroxy-5-phenyltetrahydro-1,3-oxazin-2-one:NAD+ oxidoreductase (rxn11838_c), EC 1.1.1.1
   4-Hydroxy-5-phenyltetrahydro-1,3-oxazin-2-one + NAD => 5-Phenyl-1,3-oxazinane-2,4-dione + NADH + H+  (cytosol)
   Genes: lli:uc509_1501

3. alcophosphamide:NAD+ oxidoreductase (rxn11809_c), EC 1.1.1.1
   Aldophosphamide + NADH + H+ <=> Alcophosphamide + NAD  (cytosol)
   Genes: lli:uc509_1501

4. 4-Glutathionyl Cyclophosphamide Hydrolase (rxn11808_c), EC 2.5.1.18
   GSH + Aldophosphamide <=> 4-Glutathionyl cyclophosphamide + H2O  (cytosol)
   Genes: sas:SAS0873